# Cardiolipin Biosynthesis CL(8:0/11:0/a-13:0/19:0) (SMP0669078)

Organism: Rattus norvegicus
Category: Metabolite Pathway / Metabolic
Propagated by homology from SMP0227731

## Description
Cardiolipin (CL) is an important component of the inner mitochondrial membrane where it constitutes about 20% of the total lipid composition. It is essential for the optimal function of numerous enzymes that are involved in mitochondrial energy metabolism (Wikipedia). Cardiolipin biosynthesis occurs mainly in the mitochondria, but there also exists an alternative synthesis route for CDP-diacylglycerol that takes place in the endoplasmic reticulum. This second route may supplement this pathway. All membrane-localized enzymes are coloured dark green in the image. First, dihydroxyacetone phosphate (or glycerone phosphate) from glycolysis is used by the cytosolic enzyme glycerol-3-phosphate dehydrogenase [NAD(+)] to synthesize sn-glycerol 3-phosphate. Second, the mitochondrial outer membrane enzyme glycerol-3-phosphate acyltransferase esterifies an acyl-group to the sn-1 position of sn-glycerol 3-phosphate to form 1-acyl-sn-glycerol 3-phosphate (lysophosphatidic acid or LPA). Third, the enzyme 1-acyl-sn-glycerol-3-phosphate acyltransferase converts LPA into phosphatidic acid (PA or 1,2-diacyl-sn-glycerol 3-phosphate) by esterifying an acyl-group to the sn-2 position of the glycerol backbone. PA is then transferred to the inner mitochondrial membrane to continue cardiolipin synthesis. Fourth, magnesium-dependent phosphatidate cytidylyltransferase catalyzes the conversion of PA into CDP-diacylglycerol. Fifth, CDP-diacylglycerol--glycerol-3-phosphate 3-phosphatidyltransferase synthesizes phosphatidylglycerophosphate (PGP). Sixth, phosphatidylglycerophosphatase and protein-tyrosine phosphatase dephosphorylates PGP to form phosphatidylglycerol (PG). Last, cardiolipin synthase catalyzes the synthesis of cardiolipin by transferring a phosphatidyl group from a second CDP-diacylglycerol to PG. It requires a divalent metal cation cofactor.

## References
PMID 15057822, PMID 22673903, PMID 15489334, PMID 15632090